One subsystem of AGORA2 Escherichia coli KTE186, a genome-scale metabolic model of Escherichia coli KTE186, version 2.01: 29 reactions and 41 genes.

- 5 Methyltetrahydropteroyltri L glutamate + S-Adenosyl-L-homocysteine + H+ <-> S-Adenosyl-L-methionine + Tetrahydropteroyltri L glutamate in the cytosol. Methyltransferase (EC 2.1.1.-), encoded by A13I_RS15480. MetaNetX MNXR29256.
- 3 S-Adenosyl-L-methionine <-> 3 5-Methylthioadenosine + 4 H+ + Nicotianamine in the cytosol. S-adenosyl-L-methionine:S-adenosyl-L-methionine 3-amino-3-carboxypropyltransferase, encoded by A13I_RS22975.
- S-Adenosyl-L-homocysteine + H2O <-> Adenosine + L-homocysteine in the cytosol. Adenosylhomocysteinase (EC 3.3.1.1), encoded by A13I_RS15420 or WP_001007112.1. MetaNetX MNXR578.
- L-homocysteine + L-serine -> L-cystathionine + H2O in the cytosol. Cystathionine Beta-Synthase (EC 4.2.1.22), encoded by 1181732.3.352_5.peg or 1181732.3.359_5.peg. Rhea 10115; KEGG R01290; MetaNetX MNXR97019.
- L-cystathionine + H2O -> L-homocysteine + Ammonium + Pyruvate in the cytosol. cystathionine b-lyase (EC 4.4.1.8), encoded by 1181732.3.1104_18.peg. MetaNetX MNXR93712.
- 5-Methyltetrahydrofolate + L-homocysteine -> H+ + L-methionine + 5,6,7,8-Tetrahydrofolate in the cytosol. Methionine Synthase (EC 2.1.1.13), encoded by 1181732.3.2139.peg. Rhea 11175; KEGG R00946; MetaNetX MNXR101481.
- ATP + H2O + L-methionine -> S-Adenosyl-L-methionine + phosphate + Diphosphate in the cytosol. Methionine Adenosyltransferase (EC 2.5.1.6), encoded by A13I_RS27405 or A13I_RS20600 or A13I_RS20360. Rhea 21083; KEGG R00177; MetaNetX MNXR101407.
- H2O + L-methionine -> 2-Oxobutanoate + Methanethiol + Ammonium in the cytosol. methionine g lyase (EC 4.4.1.11), encoded by A13I_RS01895. MetaNetX MNXR83302.
- H2O + O-Succinyl-L-homoserine <-> 2-Oxobutanoate + H+ + Ammonium + Succinate in the cytosol. O-succinylhomoserine lyase (elimination), reversible (EC 4.2.99.9), encoded by WP_000197205.1 or A13I_RS14900. MetaNetX MNXR84197.
- L-cysteine + O-Succinyl-L-homoserine <-> L-cystathionine + H+ + Succinate in the cytosol. O-succinylhomoserine lyase reversible (EC 4.2.99.9), encoded by A13I_RS14900 or WP_000197205.1. MetaNetX MNXR15065.
- L-methionine <-> 2-Aminobut-2-enoate + Methanethiol in the cytosol. L-methionine methanethiol-lyase, encoded by A13I_RS01895.
- L-Methionine Sulfoxide + Reduced thioredoxin <-> H2O + L-methionine + Oxidized thioredoxin in the cytosol. L-methionine-S-oxide reductase, reversible (EC 1.8.4.13, 1.8.4.14), encoded by A13I_RS12945. MetaNetX MNXR83306.
- O-Acetyl-L-serine + Reduced thioredoxin + thiosulfate(2-) <-> Acetate + L-cysteine + H+ + Sulfite + Oxidized thioredoxin in the cytosol. cysteine synthase (Thiosulfate) (EC 2.5.1.47), encoded by A13I_RS22975. MetaNetX MNXR82091.
- L-cysteine + H2O -> Hydrogen sulfide + Ammonium + Pyruvate in the cytosol. Cysteine Desulfhydrase (EC 4.4.1.1), encoded by A13I_RS19485 or WP_001314161.1. MetaNetX MNXR82085.
- O-Acetyl-L-serine + Hydrogen sulfide -> Acetate + L-cysteine + H+ in the cytosol. cysteine synthase (EC 2.5.1.47), encoded by 1181732.3.352_5.peg or 1181732.3.359_5.peg. MetaNetX MNXR30965.
- 2-Oxoglutarate + L-cysteine <-> L-glutamate + 3-mercaptopyruvate in the cytosol. Cysteine Transaminase (EC 2.6.1.1, 2.6.1.3), encoded by WP_000612051.1. KEGG R00896; MetaNetX MNXR96990.
- 2-keto-4-methylthiobutyrate + L-glutamate -> 2-Oxoglutarate + L-methionine in the cytosol. 2-keto-4-methylthiobutyrate transamination (EC 2.6.1.5, 2.6.1.57), encoded by A13I_RS09355. KEGG R07396; MetaNetX MNXR95923.
- 3-mercaptopyruvate + Sulfite -> Pyruvate + thiosulfate(2-) in the cytosol. 3-Mercaptopyruvate:Cyanide Sulfurtransferase (EC 2.8.1.2), encoded by WP_000951218.1 or A13I_RS08625. Rhea 21743; KEGG R03105.
- 3-Sulfolactate <-> H+ + Pyruvate + Sulfite in the cytosol. 3-sulfolactate bisulfite-lyase, encoded by WP_001237802.1 or A13I_RS03405.
- 3-Mercaptolactate + NAD+ <-> H+ + 3-mercaptopyruvate + NADH in the cytosol. 3-Mercaptolactate:NAD+ Oxidoreductase (EC 1.1.1.27), encoded by A13I_RS16575. MetaNetX MNXR69411.
- hydrogen cyanide + 3-mercaptopyruvate -> H+ + Pyruvate + thiocyanate in the cytosol. 3-Mercaptopyruvate Sulfurtransferase (EC 2.8.1.2), encoded by A13I_RS08625 or WP_000951218.1. KEGG R03106; MetaNetX MNXR101422.
- O-Acetyl-L-homoserine + L-cysteine -> Acetate + L-cystathionine + H+ in the cytosol. O-Acetyl-L-homoserine succinate-lyase (adding cysteine) (EC 2.5.1.48), encoded by 1181732.3.2060.peg. MetaNetX MNXR79604.
- 5 Methyltetrahydropteroyltri L glutamate + L-homocysteine -> L-methionine + Tetrahydropteroyltri L glutamate in the cytosol. 5 methyltetrahydropteroyltriglutamate homocysteine S methyltransferase (EC 2.1.1.14), encoded by 1181732.3.1942_18.peg. MetaNetX MNXR7613.
- S-Adenosyl-L-homocysteine + H2O <-> Adenine + S-Ribosyl-L-homocysteine in the cytosol. S-adenosylhomocysteine nucleosidase reversible (EC 3.2.2.9), encoded by A13I_RS11180 and A13I_RS11180. MetaNetX MNXR579.
- S-Ribosyl-L-homocysteine -> 4,5-dihydroxy-2,3-pentanedione + L-homocysteine in the cytosol. S-ribosylhomocysteine cleavage enzyme (EC 4.4.1.21), encoded by A13I_RS21835 or WP_001130208.1. MetaNetX MNXR4623.
- L-homoserine + Succinyl-CoA -> CoA + O-Succinyl-L-homoserine in the cytosol. homoserine O-succinyltransferase (EC 2.3.1.46), encoded by 1181732.3.2134.peg. MetaNetX MNXR3051.
- Phosphoadenosine phosphosulfate + Reduced thioredoxin -> 2 H+ + adenosine 3,5-bismonophosphate(4-) + Sulfite + Oxidized thioredoxin in the cytosol. RE3009C, encoded by (unknown gene and A13I_RS21480) or (WP_000526466.1 or WP_000534662.1 or WP_000213043.1). MetaNetX MNXR83571.
- Acetyl-CoA + L-serine -> O-Acetyl-L-serine + CoA in the cytosol. Serine acetyltransferase (EC 2.3.1.30), encoded by 1181732.3.1727_1.peg or 1181732.3.3032_4.peg. MetaNetX MNXR4808.
- L-serine -> Ammonium + Pyruvate in the cytosol. L-Serine Ammonia-Lyase Ec:4.3.1.17, encoded by WP_000624295.1 or WP_000622122.1 or ((A13I_RS21295 or A13I_RS02650 or A13I_RS18925) and (A13I_RS02650 or A13I_RS21295 or A13I_RS18925)). MetaNetX MNXR84190.

Subsystem: Methionine and cysteine metabolism